Model Exported from COBRA Toolbox (hongzhonglu/yeast_GEM_multi_omics_analysis): Transport [c, p]
Organism: Saccharomyces cerevisiae S288C
28 reactions and 2 genes.

1. 4-hydroxy-2-oxoglutarate transport
   4-hydroxy-2-oxoglutarate (s_0282) <=> 4-hydroxy-2-oxoglutarate (s_0284)  (cytoplasm)

2. acetylcarnitine transport
   O-acetylcarnitine (s_1237) => O-acetylcarnitine (s_1235)  (cytoplasm)

3. AKG transporter, peroxisome
   2-oxoglutarate (s_0180) <=> 2-oxoglutarate (s_0184)  (cytoplasm)

4. aspartate-glutamate transporter
   L-aspartate (s_0973) + L-glutamate (s_0995) <=> L-aspartate (s_0976) + L-glutamate (s_0991)  (cytoplasm)

5. carnitine transport
   (R)-carnitine (s_0021) => (R)-carnitine (s_0024)  (cytoplasm)

6. carnitine-acetylcarnitine carrier
   (R)-carnitine (s_0021) + O-acetylcarnitine (s_1237) => (R)-carnitine (s_0024) + O-acetylcarnitine (s_1235)  (cytoplasm)

7. CO2 transport
   CO2 (s_0456) <=> CO2 (s_0462)  (cytoplasm)

8. coenzyme A transport
   CoA (s_0534) <=> CoA (s_0529)  (cytoplasm)

9. diphosphate transport
   diphosphate (s_0633) <=> diphosphate (s_0638)  (cytoplasm)

10. fatty acid transport
   palmitate (s_1286) <=> palmitate (s_1291)  (cytoplasm)
   Genes: PXA2 [YKL188C] and PXA1 [YPL147W]

11. fatty acid transport
   octanoate (s_1248) <=> octanoate (s_1253)  (cytoplasm)

12. glyoxylate transport
   glyoxylate (s_0779) <=> glyoxylate (s_0781)  (cytoplasm)

13. H+ diffusion
   H+ (s_0794) <=> H+ (s_0801)  (cytoplasm)

14. L-erythro-4-hydroxyglutamate transport
   erythro-4-hydroxy-L-glutamic acid (s_0677) <=> erythro-4-hydroxy-L-glutamic acid (s_0679)  (cytoplasm)

15. NMN transport
   NMN (s_1224) <=> NMN (s_1228)  (cytoplasm)

16. O2 transport
   oxygen (s_1275) <=> oxygen (s_1279)  (cytoplasm)

17. oxidized thioredoxin transport
   TRX1 disulphide (s_1620) <=> TRX1 disulphide (s_1623)  (cytoplasm)

18. reduced thioredoxin transport
   TRX1 (s_1616) <=> TRX1 (s_1619)  (cytoplasm)

19. tyrosine transport
   L-tyrosine (s_1051) <=> L-tyrosine (s_1054)  (cytoplasm)

20. water diffusion
   H2O (s_0803) <=> H2O (s_0809)  (cytoplasm)

21. fatty acyl-CoA transport via ABC system (C24:0)
   ATP + H2O + tetracosanoyl-CoA => ADP + H+ + phosphate + tetracosanoyl-CoA  (cytoplasm)
   Genes: PXA2 [YKL188C] and PXA1 [YPL147W]

22. butyrate (n-C4:0) transport, cytoplasm-peroxisome
   butyrate (s_2828) <=> butyrate (s_2882)  (cytoplasm)

23. hexanoate (n-C6:0) transport, cytoplasm-peroxisome
   hexanoate (s_2829) <=> hexanoate (s_2883)  (cytoplasm)

24. 3-(4-hydroxyphenyl)pyruvate transport
   3-(4-hydroxyphenyl)pyruvate (s_0204) + H+ (s_0794) <=> 3-(4-hydroxyphenyl)pyruvate (s_0206) + H+ (s_0801)  (cytoplasm)

25. propionate transport, cytosol
   propionate (s_4251) <=> propionate (s_4250)  (cytoplasm)
   Note: added for FA ester pathways (PR #190)

26. citrate/isocitrate antiport
   citrate (s_0522) + isocitrate (s_0942) <=> citrate (s_0525) + isocitrate (s_0940)  (cytoplasm)

27. citrate/malate antiport
   (S)-malate (s_0066) + citrate (s_0525) <=> (S)-malate (s_0069) + citrate (s_0522)  (cytoplasm)

28. malate/oxaloacetate shuttle
   (S)-malate (s_0069) + oxaloacetate (s_1271) <=> (S)-malate (s_0066) + oxaloacetate (s_1274)  (cytoplasm)

Genes: PXA2, PXA1